One subsystem of Path2Models BMID000000142664, a genome-scale metabolic model of Chlamydia trachomatis F/SW5: 12 reactions and 16 genes.
The model assigns no subsystems; reactions are grouped by the KEGG pathway of their KEGG reaction, so a group may be only a fragment of its pathway. Arrows are two-way because the pipeline did not curate directions.

reaction | equation | compartment | EC | gene rule | PMID
R05146 | (KDO)2-(lauroyl)-lipid IVA + holo-[acyl-carrier protein] <-> a dodecanoyl-[acp] + (KDO)2-lipid IVA | intracellular | 2.3.1.- | FSW5_0101 or MetaCyc_GJU4_11_MONOMER | -
CMP-3-deoxy-D-manno-oct-2-ulosonate:(KDO)-lipid IVA 3-deoxy-D-manno-oct-2-ulosonate transferase | H(+) + CMP + (KDO)2-lipid IVA <-> (KDO)-lipid IVA + CMP-3-deoxy-D-manno-octulosonate | intracellular | 2.4.99.13 | FSW5_2091 or MetaCyc_GJU4_219_MONOMER | -
CTP:3-deoxy-D-manno-octulosonate cytidylyltransferase | H(+) + diphosphate(3-) + CMP-3-deoxy-D-manno-octulosonate <-> CTP(3-) + 3-deoxy-D-manno-octulosonate | intracellular | 2.7.7.38 | FSW5_1831 or MetaCyc_GJU4_191_MONOMER | -
3-Deoxy-D-manno-octulosonate-8-phosphate 8-phosphohydrolase | phosphate + 3-deoxy-D-manno-octulosonate <-> 8-phosphonato-3-deoxy-D-manno-oct-2-ulosonate(3-) + H2O | intracellular | 3.1.3.45 | - | -
phosphoenolpyruvate:D-arabinose-5-phosphate C-(1-carboxyvinyl)transferase (phosphate-hydrolysing, 2-carboxy-2-oxoethyl-forming) | D-arabinose 5-phosphate + H2O + phosphoenolpyruvate <-> 8-phosphonato-3-deoxy-D-manno-oct-2-ulosonate(3-) + phosphate | intracellular | 2.5.1.55, 4.1.2.16 | FSW5_6671 or MetaCyc_GJU4_691_MONOMER | -
CMP-3-deoxy-D-manno-oct-2-ulosonate:lipid IVA 3-deoxy-D-manno-oct-2-ulosonate transferase | H(+) + (KDO)-lipid IVA + CMP <-> lipid IVA(4-) + CMP-3-deoxy-D-manno-octulosonate | intracellular | 2.4.99.12 | FSW5_2091 or MetaCyc_GJU4_219_MONOMER | -
ATP:2,3,2',3'-tetrakis(3-hydroxytetradecanoyl)-D-glucosaminyl-beta-D-1,6-glucosaminyl-alpha-phosphate 4-O'-phosphotransferase | H(+) + lipid IVA(4-) + ADP <-> lipid A disaccharide + ATP | intracellular | 2.7.1.130 | FSW5_4081 or MetaCyc_GJU4_424_MONOMER | -
UDP-2,3-bis(3-hydroxytetradecanoyl)glucosamine:2,3-bis-(3-hydroxytetradecanoyl)-alpha-D-glucosaminyl-1-phosphate 2,3-bis(3-hydroxytetradecanoyl)-glucosaminyltransferase | H(+) + lipid A disaccharide + UDP <-> UDP-2,3-bis(3-hydroxytetradecanoyl)-D-glucosamine(2-) + lipid X(2-) | intracellular | 2.4.1.182 | FSW5_4171 or MetaCyc_GJU4_433_MONOMER | -
UDP-2,3-bis[(3R)-3-hydroxymyristoyl]-alpha-D-glucosamine 2,3-bis[(3R)-3-hydroxymyristoyl]-beta-D-glucosaminyl 1-phosphate phosphohydrolase | 2 H(+) + lipid X(2-) + UMP(2-) <-> UDP-2,3-bis(3-hydroxytetradecanoyl)-D-glucosamine(2-) + H2O | intracellular | 3.6.1.54 | - | -
(3R)-3-hydroxymyristoyl-[acyl-carrier protein]:UDP-3-O-[(3R)-3-hydroxymyristoyl]-alpha-D-glucosamine N-acetyltransferase | UDP-2,3-bis(3-hydroxytetradecanoyl)-D-glucosamine(2-) + holo-[acyl-carrier protein] <-> (3R)-3-Hydroxytetradecanoyl-[acyl-carrier protein] + UDP-3-O-[(3R)-3-hydroxytetradecanoyl]-D-glucosamine(1-) | intracellular | 2.3.1.191 | FSW5_2451 | -
(R)-3-Hydroxytetradecanoly-[acyl-carrier-protein]:UDP-N-acetyl-glucosamine 3-O-(3-hydroxytetradecanoyl)transferase | UDP-3-O-[(3R)-3-hydroxytetradecanoyl]-N-acetyl-alpha-D-glucosamine + holo-[acyl-carrier protein] <-> (3R)-3-Hydroxytetradecanoyl-[acyl-carrier protein] + UDP-N-acetyl-alpha-D-glucosamine(2-) | intracellular | 2.3.1.129 | FSW5_5411 | -
UDP-3-O-[(3R)-3-hydroxymyristoyl]-N-acetylglucosamine amidohydrolase | H2O + UDP-3-O-[(3R)-3-hydroxytetradecanoyl]-N-acetyl-alpha-D-glucosamine <-> UDP-3-O-[(3R)-3-hydroxytetradecanoyl]-D-glucosamine(1-) + acetate | intracellular | 3.5.1.108 | FSW5_5431 or MetaCyc_GJU4_564_MONOMER | -

Genes: FSW5_1831, MetaCyc_GJU4_191_MONOMER, FSW5_4081, MetaCyc_GJU4_424_MONOMER, FSW5_4171, MetaCyc_GJU4_433_MONOMER, FSW5_0101, MetaCyc_GJU4_11_MONOMER, FSW5_2091, MetaCyc_GJU4_219_MONOMER, FSW5_6671, MetaCyc_GJU4_691_MONOMER, FSW5_2451, FSW5_5431, MetaCyc_GJU4_564_MONOMER, FSW5_5411

Subsystem: Lipopolysaccharide biosynthesis